Porphyrin and chlorophyll metabolism in an organism or community that the file does not name
Subsystem of 1496.3076.PATRIC.KEGGprot.bhi (csbl/cdifficile_diet_interactions), a genome-scale metabolic model of an organism or community that the file does not name. It holds 39 reactions and 46 genes.
The model file names no subsystems; reactions are grouped by the subsystem or pathway that their identifiers have in BiGG, VMH, KEGG or MetaCyc, so a group may be only a fragment of its pathway.
Gene identifiers with a prefix, such as cdc:CD196_1655, appear to be sequence matches in KEGG and can belong to other species.

1. RXN-10642 (rxn35415_c), EC 4.1.1.37
   UroporphyrinogenI + 4 H+ => CoproporphyrinogenI + 4 CO2  (cytosol)
   Genes: cdc:CD196_1655

2. Ferroxidase, Iron Ii:Oxygen Oxidoreductase (rxn31826_c), EC 1.16.3.1
   O2 + 4 H+ + 4 Fe2+ <=> 4 fe3 + 2 H2O  (cytosol)
   Genes: cdf:CD630_28650 or tep:TepRe1_0133 or hcv:FTV88_2344 or saci:Sinac_7157

3. precorrin-6Y:NADP+ oxidoreductase (rxn03492_c), EC 1.3.1.54
   Precorrin 6B + NADP <=> Precorrin 6A + NADPH + H+  (cytosol)
   Genes: cdf:CD630_34230

4. S-Adenosyl-L-methionine:precorrin-3B C17-methyltransferase (rxn03513_c), EC 2.1.1.131
   Precorrin 3B + S-Adenosyl-L-methionine <=> Precorrin 4 + S-Adenosyl-homocysteine + 2 H+  (cytosol)
   Genes: fgo:C4N16_00305 or cdc:CD196_3200

5. precorrin-3B C17-methyltransferase (rxn04047_c), EC 2.1.1.131
   Cobalt-precorrin 3 + S-Adenosyl-L-methionine <=> Cobalt-precorrin 4 + S-Adenosyl-homocysteine + H+  (cytosol)
   Genes: fgo:C4N16_00305 or cdc:CD196_3200

6. S-Adenosyl-L-Methionine:Cobalt-Precorrin-5B (C1)-Methyltransferase (rxn07587_c), EC 2.1.1.195
   S-Adenosyl-L-methionine + Cobalt-precorrin 5B <=> S-Adenosyl-homocysteine + H+ + Cobalt-precorrin 6  (cytosol)
   Genes: pth:PTH_0951 or fpr:FP2_02770 or fpa:FPR_29210 or cdf:CD630_34290 or shi:Shel_21220

7. S-adenosyl-L-methionine:precorrin-4 C11 methyltransferase (rxn03514_c), EC 2.1.1.133
   S-Adenosyl-L-methionine + Precorrin 4 <=> Precorrin 5 + S-Adenosyl-homocysteine + H+  (cytosol)
   Genes: cdf:CD630_34260

8. Precorrin-4 C11-Methyltransferase (rxn30072_c), EC 2.1.1.133
   S-Adenosyl-L-methionine + Cobalt-precorrin 4 <=> S-Adenosyl-homocysteine + Cobalt-precorrin 5  (cytosol)
   Genes: cdf:CD630_34260

9. Uroporphyrinogen Methyltransferase (rxn35413_c), EC 2.1.1.107
   2 S-Adenosyl-L-methionine + UroporphyrinogenIII <=> 2 S-Adenosyl-homocysteine + H+ + Precorrin 2  (cytosol)
   Genes: cdc:CD196_3196

10. S-Adenosyl-L-methionine:uroporphyrin-III C-methyltransferase (rxn02774_c), EC 1.3.1.76
   Precorrin 2 + NAD <=> NADH + 2 H+ + Sirohydrochlorin  (cytosol)
   Genes: cdc:CD196_3194

11. Sirohydrochlorin Ferrochelatase (rxn28987_c), EC 4.99.1.4
   Sirohydrochlorin + Fe2+ <=> Siroheme + 2 H+  (cytosol)
   Genes: cdc:CD196_3194

12. Anaerobic Cobalt Chelatase (rxn37661_c), EC 4.99.1.3
   Co2+ + Sirohydrochlorin <=> Cobalt-precorrin 2 + 2 H+  (cytosol)
   Genes: kal:KALB_1452 or tsg:HLK68_10090

13. Cobalt-Precorrin5A Hydrolase (rxn30256_c), EC 3.7.1.12
   Cobalt-precorrin 5 + H2O <=> Cobalt-precorrin 5B + H+ + Acetaldehyde  (cytosol)
   Genes: cdc:CD196_3201

14. precorrin-6A reductase (rxn04050_c), EC 1.3.1.54
   Cobalt-precorrin 6 + NADPH + 2 H+ <=> Cobalt-precorrin 6B + NADP  (cytosol)
   Genes: cdf:CD630_34230

15. Atp:Cob(I)Alamin Co-Beta-Adenosyltransferase (rxn08194_c), EC 2.5.1.17
   Cbl + ATP <=> Calomide + Triphosphate  (cytosol)
   Genes: cdc:CD196_1794

16. Cobs (rxn19322_c), EC 2.7.8.26
   alpha-Ribazole + Adenosylcobinamide-GDP <=> H+ + GMP + Calomide  (cytosol)
   Genes: cdf:CD630_34370

17. CobT (rxn38087_c), EC 2.4.2.21
   Dimethylbenzimidazole + Nicotinate ribonucleotide <=> alpha-Ribazole 5'-phosphate + H+ + Niacin  (cytosol)
   Genes: cdf:CD630_34390

18. alpha-ribazole 5-phosphate phosphatase (rxn03150_c), EC 3.1.3.73
   H2O + alpha-Ribazole 5'-phosphate => alpha-Ribazole + Phosphate  (cytosol)
   Genes: thep:DYI95_010310 or cdc:CD196_3212

19. threonine-phosphate synthase (rxn10609_c), EC 2.7.1.-, 2.7.1.177
   ATP + L-Threonine <=> ADP + H+ + L-Threonine phosphate  (cytosol)
   Genes: cdf:CD630_34310

20. L-threonine-O-3-phosphate carboxy-lyase (rxn04385_c), EC 4.1.1.81
   L-Threonine phosphate + H+ => (R)-1-Aminopropan-2-yl phosphate + CO2  (cytosol)
   Genes: cdc:CD196_2533 or cdf:CD630_34320

21. Adenosylcobinamide-Phosphate Synthase (rxn24142_c), EC 6.3.1.10
   Adenosylcobyric acid + ATP + (R)-1-Aminopropan-2-yl phosphate <=> ADP + Phosphate + H+ + Adenosyl cobinamide phosphate  (cytosol)
   Genes: thv:ADU37_CDS17790 or cdc:CD196_3209

22. Adenosyl cobinamide phosphate guanyltransferase (rxn03537_c), EC 2.7.7.62
   Adenosyl cobinamide phosphate + GTP <=> Adenosylcobinamide-GDP + PPi  (cytosol)
   Genes: nid:NPIRD3C_0475 or cdf:CD630_34380

23. rxn04413 (rxn04413_c), EC 2.7.1.156
   GTP + Adenosyl cobinamide <=> GDP + H+ + Adenosyl cobinamide phosphate  (cytosol)
   Genes: cdf:CD630_34380

24. Adenosyl cobinamide kinase (rxn03536_c), EC 2.7.1.156
   Adenosyl cobinamide + ATP <=> Adenosyl cobinamide phosphate + ADP + H+  (cytosol)
   Genes: cdf:CD630_34380

25. adenosylcobyric acid synthase (glutamine-hydrolysing) (rxn03540_c), EC 6.3.5.10
   Adenosyl cobyrinate diamide + 4 H2O + 4 ATP + 4 L-Glutamine <=> Adenosylcobyric acid + 4 ADP + 4 Phosphate + 4 L-Glutamate + 4 H+  (cytosol)
   Genes: cdf:CD630_34350

26. Cobyrinate:L-Glutamine Amido-Ligase (Adp-Forming) (rxn06979_c), EC 6.3.5.11
   Cobyrinate + 2 H2O + 2 ATP + 2 L-Glutamine <=> 2 ADP + 2 Phosphate + 2 L-Glutamate + 2 H+ + Cob(II)yrinate diamide  (cytosol)
   Genes: cdc:CD196_3210

27. rxn06887 (rxn06887_c), EC 6.3.5.9
   Hydrogenobyrinate + 2 H2O + 2 ATP + 2 L-Glutamine <=> 2 ADP + 2 Phosphate + 2 L-Glutamate + 2 H+ + Hydrogenobyrinate diamide  (cytosol)
   Genes: cdc:CD196_3210

28. Hydrogenobyrinic-Acid-A,C-Diamide:Cobalt Cobalt-Ligase (Adp-Forming) (rxn10476_c), EC 6.6.1.2
   Co2+ + Hydrogenobyrinate diamide + H2O + ATP <=> Cob(II)yrinate diamide + ADP + Phosphate + 5 H+  (cytosol)
   Genes: ruk:A4V00_03225

29. adenosylcobyric acid:(R)-1-aminopropan-2-ol ligase (ADP-forming) (rxn05054_c), EC 6.3.1.10
   1-Aminopropan-2-ol + ATP + Adenosylcobyric acid <=> Adenosyl cobinamide + ADP + Phosphate + H+  (cytosol)
   Genes: thv:ADU37_CDS17790 or cdc:CD196_3209

30. precorrin-8X methylmutase (rxn04052_c), EC 5.4.1.2, 5.4.99.60
   Cobalt-precorrin 8 <=> H+ + Cobyrinate  (cytosol)
   Genes: cdf:CD630_34300

31. Precorrin 8X 11,12-methylmutase (rxn03512_c), EC 5.4.1.2, 5.4.99.61
   Precorrin 8 + 3 H+ <=> Hydrogenobyrinate  (cytosol)
   Genes: cdf:CD630_34300

32. (S)-4-Amino-5-oxopentanoate 4,5-aminomutase (rxn38136_c), EC 5.4.3.8
   L-Glutamate1-semialdehyde <=> 5-Aminolevulinate  (cytosol)
   Genes: ncn:BZZ01_15460

33. 5-Aminolevulinate hydro-lyase(adding 5-aminolevulinate and (rxn28081_c), EC 4.2.1.24
   2 5-Aminolevulinate => Porphobilinogen + 2 H2O + H+  (cytosol)
   Genes: cdf:CD630_34190

34. (4-[2-carboxyethyl]-3-[carboxymethyl]pyrrol-2-yl)methyltransferase (hydrolysing) (rxn30743_c), EC 2.5.1.61, 4.3.1.8
   H2O + 4 Porphobilinogen => Hydroxymethylbilane + 4 NH3  (cytosol)
   Genes: cdc:CD196_3197

35. Hydroxymethylbilane hydro-lyase(cyclizing) (rxn31104_c), EC 4.2.1.75
   Hydroxymethylbilane <=> H2O + UroporphyrinogenIII  (cytosol)
   Genes: cdc:CD196_3196 or ial:IALB_0540

36. Uroporphyrinogen Iii Decarboxylase (rxn27432_c), EC 4.1.1.37
   UroporphyrinogenIII + 4 H+ => CoproporphyrinogenIII + 4 CO2  (cytosol)
   Genes: cdc:CD196_1655

37. Coproporphyrinogen-Iii:S-Adenosyl-L-Methionine Oxidoreductase(Decarboxylating) (rxn32318_c), EC 1.3.98.3, 1.3.99.22
   2 S-Adenosyl-L-methionine + CoproporphyrinogenIII <=> 2 5'-Deoxyadenosine + 2 CO2 + 2 L-Methionine + ProtoporphyrinogenIX  (cytosol)
   Genes: hhl:Halha_1844 or dca:Desca_0473 or roc:HF520_03170 or grl:LPB144_08830

38. protoporphyrinogen IX:menaquinone oxidoreductase (rxn16331_c), EC 1.3.5.3
   ProtoporphyrinogenIX + 3 mql7 <=> Protoporphyrin + 3 Menaquinol  (cytosol)
   Genes: cdf:CD630_16790 or mhaz:BHR79_08075

39. Magnesium-protoporphyrin IX chelatase (rxn38539_c), EC 6.6.1.1
   Mg + H2O + ATP + Protoporphyrin <=> Mg-protoporphyrin IX + ADP + Phosphate + 3 H+  (cytosol)
   Genes: cyb:CYB_0714